Reactions with no subsystem in Saccharomyces cerevisiae S288C (part 93 of 121)
Subsystem of modelSCE_PHO (edkerk/pcSecYeastSpecies), a genome-scale metabolic model of Saccharomyces cerevisiae S288C. It holds 21266 reactions and 874 genes.

18624. r_YJR016C_peptide_translation
   2346 H2O + 1173 ATP + 1173 GTP + 48 Ala-tRNA(Ala) + 21 Arg-tRNA(Arg) + 24 Asn-tRNA(Asn) + 25 Asp-tRNA(Asp) + 10 Cys-tRNA(Cys) + 16 Gln-tRNA(Gln) + 36 Glu-tRNA(Glu) + 64 Gly-tRNA(Gly) + 12 His-tRNA(His) + 41 Ile-tRNA(Ile) + 42 Leu-tRNA(Leu) + 42 Lys-tRNA(Lys) + 24 Met-tRNA(Met) + 16 Phe-tRNA(Phe) + 30 Pro-tRNA(Pro) + 45 Ser-tRNA(Ser) + 33 Thr-tRNA(Thr) + 3 Trp-tRNA(Trp) + 20 Tyr-tRNA(Tyr) + 34 Val-tRNA(Val) => 2346 H+ + 2346 phosphate + 1173 ADP + 1173 GDP + 48 tRNA(Ala) + 21 tRNA(Arg) + 24 tRNA(Asn) + 25 tRNA(Asp) + 10 tRNA(Cys) + 16 tRNA(Gln) + 36 tRNA(Glu) + 64 tRNA(Gly) + 12 tRNA(His) + 41 tRNA(Ile) + 42 tRNA(Leu) + 42 tRNA(Lys) + 24 tRNA(Met) + 16 tRNA(Phe) + 30 tRNA(Pro) + 45 tRNA(Ser) + 33 tRNA(Thr) + 3 tRNA(Trp) + 20 tRNA(Tyr) + 34 tRNA(Val) + YJR016C_peptide  (cytoplasm)

18625. r_YJR019C_peptide_translation
   1402 H2O + 701 ATP + 701 GTP + 18 Ala-tRNA(Ala) + 15 Arg-tRNA(Arg) + 11 Asn-tRNA(Asn) + 18 Asp-tRNA(Asp) + Cys-tRNA(Cys) + 17 Gln-tRNA(Gln) + 14 Glu-tRNA(Glu) + 15 Gly-tRNA(Gly) + 20 His-tRNA(His) + 16 Ile-tRNA(Ile) + 32 Leu-tRNA(Leu) + 21 Lys-tRNA(Lys) + 9 Met-tRNA(Met) + 20 Phe-tRNA(Phe) + 21 Pro-tRNA(Pro) + 36 Ser-tRNA(Ser) + 19 Thr-tRNA(Thr) + 3 Trp-tRNA(Trp) + 23 Tyr-tRNA(Tyr) + 21 Val-tRNA(Val) => 1402 H+ + 1402 phosphate + 701 ADP + 701 GDP + 18 tRNA(Ala) + 15 tRNA(Arg) + 11 tRNA(Asn) + 18 tRNA(Asp) + tRNA(Cys) + 17 tRNA(Gln) + 14 tRNA(Glu) + 15 tRNA(Gly) + 20 tRNA(His) + 16 tRNA(Ile) + 32 tRNA(Leu) + 21 tRNA(Lys) + 9 tRNA(Met) + 20 tRNA(Phe) + 21 tRNA(Pro) + 36 tRNA(Ser) + 19 tRNA(Thr) + 3 tRNA(Trp) + 23 tRNA(Tyr) + 21 tRNA(Val) + YJR019C_peptide  (cytoplasm)

18626. r_YJR024C_peptide_translation
   982 H2O + 491 ATP + 491 GTP + 17 Ala-tRNA(Ala) + 4 Arg-tRNA(Arg) + 10 Asn-tRNA(Asn) + 17 Asp-tRNA(Asp) + 9 Cys-tRNA(Cys) + 8 Gln-tRNA(Gln) + 12 Glu-tRNA(Glu) + 13 Gly-tRNA(Gly) + 9 His-tRNA(His) + 24 Ile-tRNA(Ile) + 19 Leu-tRNA(Leu) + 21 Lys-tRNA(Lys) + 10 Met-tRNA(Met) + 11 Phe-tRNA(Phe) + 17 Pro-tRNA(Pro) + 12 Ser-tRNA(Ser) + 12 Thr-tRNA(Thr) + 2 Trp-tRNA(Trp) + 9 Tyr-tRNA(Tyr) + 9 Val-tRNA(Val) => 982 H+ + 982 phosphate + 491 ADP + 491 GDP + 17 tRNA(Ala) + 4 tRNA(Arg) + 10 tRNA(Asn) + 17 tRNA(Asp) + 9 tRNA(Cys) + 8 tRNA(Gln) + 12 tRNA(Glu) + 13 tRNA(Gly) + 9 tRNA(His) + 24 tRNA(Ile) + 19 tRNA(Leu) + 21 tRNA(Lys) + 10 tRNA(Met) + 11 tRNA(Phe) + 17 tRNA(Pro) + 12 tRNA(Ser) + 12 tRNA(Thr) + 2 tRNA(Trp) + 9 tRNA(Tyr) + 9 tRNA(Val) + YJR024C_peptide  (cytoplasm)

18627. r_YJR025C_peptide_translation
   714 H2O + 357 ATP + 357 GTP + 4 Ala-tRNA(Ala) + 7 Arg-tRNA(Arg) + 13 Asn-tRNA(Asn) + 11 Asp-tRNA(Asp) + 5 Cys-tRNA(Cys) + 6 Gln-tRNA(Gln) + 14 Glu-tRNA(Glu) + 13 Gly-tRNA(Gly) + 6 His-tRNA(His) + 11 Ile-tRNA(Ile) + 13 Leu-tRNA(Leu) + 12 Lys-tRNA(Lys) + 5 Met-tRNA(Met) + 7 Phe-tRNA(Phe) + 12 Pro-tRNA(Pro) + 6 Ser-tRNA(Ser) + 10 Thr-tRNA(Thr) + 3 Trp-tRNA(Trp) + 6 Tyr-tRNA(Tyr) + 14 Val-tRNA(Val) => 714 H+ + 714 phosphate + 357 ADP + 357 GDP + 4 tRNA(Ala) + 7 tRNA(Arg) + 13 tRNA(Asn) + 11 tRNA(Asp) + 5 tRNA(Cys) + 6 tRNA(Gln) + 14 tRNA(Glu) + 13 tRNA(Gly) + 6 tRNA(His) + 11 tRNA(Ile) + 13 tRNA(Leu) + 12 tRNA(Lys) + 5 tRNA(Met) + 7 tRNA(Phe) + 12 tRNA(Pro) + 6 tRNA(Ser) + 10 tRNA(Thr) + 3 tRNA(Trp) + 6 tRNA(Tyr) + 14 tRNA(Val) + YJR025C_peptide  (cytoplasm)

18628. r_YJR040W_peptide_translation
   3122 H2O + 1561 ATP + 1561 GTP + 49 Ala-tRNA(Ala) + 31 Arg-tRNA(Arg) + 35 Asn-tRNA(Asn) + 24 Asp-tRNA(Asp) + 14 Cys-tRNA(Cys) + 16 Gln-tRNA(Gln) + 52 Glu-tRNA(Glu) + 50 Gly-tRNA(Gly) + 13 His-tRNA(His) + 68 Ile-tRNA(Ile) + 78 Leu-tRNA(Leu) + 43 Lys-tRNA(Lys) + 18 Met-tRNA(Met) + 50 Phe-tRNA(Phe) + 22 Pro-tRNA(Pro) + 58 Ser-tRNA(Ser) + 57 Thr-tRNA(Thr) + 12 Trp-tRNA(Trp) + 30 Tyr-tRNA(Tyr) + 60 Val-tRNA(Val) => 3122 H+ + 3122 phosphate + 1561 ADP + 1561 GDP + 49 tRNA(Ala) + 31 tRNA(Arg) + 35 tRNA(Asn) + 24 tRNA(Asp) + 14 tRNA(Cys) + 16 tRNA(Gln) + 52 tRNA(Glu) + 50 tRNA(Gly) + 13 tRNA(His) + 68 tRNA(Ile) + 78 tRNA(Leu) + 43 tRNA(Lys) + 18 tRNA(Met) + 50 tRNA(Phe) + 22 tRNA(Pro) + 58 tRNA(Ser) + 57 tRNA(Thr) + 12 tRNA(Trp) + 30 tRNA(Tyr) + 60 tRNA(Val) + YJR040W_peptide  (cytoplasm)

18629. r_YJR048W_peptide_translation
   442 H2O + 221 ATP + 221 GTP + 7 Ala-tRNA(Ala) + 3 Arg-tRNA(Arg) + 7 Asn-tRNA(Asn) + 4 Asp-tRNA(Asp) + 3 Cys-tRNA(Cys) + 2 Gln-tRNA(Gln) + 7 Glu-tRNA(Glu) + 12 Gly-tRNA(Gly) + 4 His-tRNA(His) + 4 Ile-tRNA(Ile) + 8 Leu-tRNA(Leu) + 16 Lys-tRNA(Lys) + 4 Met-tRNA(Met) + 4 Phe-tRNA(Phe) + 4 Pro-tRNA(Pro) + 4 Ser-tRNA(Ser) + 8 Thr-tRNA(Thr) + Trp-tRNA(Trp) + 5 Tyr-tRNA(Tyr) + 3 Val-tRNA(Val) => 442 H+ + 442 phosphate + 221 ADP + 221 GDP + 7 tRNA(Ala) + 3 tRNA(Arg) + 7 tRNA(Asn) + 4 tRNA(Asp) + 3 tRNA(Cys) + 2 tRNA(Gln) + 7 tRNA(Glu) + 12 tRNA(Gly) + 4 tRNA(His) + 4 tRNA(Ile) + 8 tRNA(Leu) + 16 tRNA(Lys) + 4 tRNA(Met) + 4 tRNA(Phe) + 4 tRNA(Pro) + 4 tRNA(Ser) + 8 tRNA(Thr) + tRNA(Trp) + 5 tRNA(Tyr) + 3 tRNA(Val) + YJR048W_peptide  (cytoplasm)

18630. r_YJR049C_peptide_translation
   2126 H2O + 1063 ATP + 1063 GTP + 30 Ala-tRNA(Ala) + 29 Arg-tRNA(Arg) + 40 Asn-tRNA(Asn) + 32 Asp-tRNA(Asp) + 9 Cys-tRNA(Cys) + 13 Gln-tRNA(Gln) + 36 Glu-tRNA(Glu) + 26 Gly-tRNA(Gly) + 14 His-tRNA(His) + 28 Ile-tRNA(Ile) + 44 Leu-tRNA(Leu) + 37 Lys-tRNA(Lys) + 14 Met-tRNA(Met) + 22 Phe-tRNA(Phe) + 22 Pro-tRNA(Pro) + 54 Ser-tRNA(Ser) + 28 Thr-tRNA(Thr) + 5 Trp-tRNA(Trp) + 11 Tyr-tRNA(Tyr) + 37 Val-tRNA(Val) => 2126 H+ + 2126 phosphate + 1063 ADP + 1063 GDP + 30 tRNA(Ala) + 29 tRNA(Arg) + 40 tRNA(Asn) + 32 tRNA(Asp) + 9 tRNA(Cys) + 13 tRNA(Gln) + 36 tRNA(Glu) + 26 tRNA(Gly) + 14 tRNA(His) + 28 tRNA(Ile) + 44 tRNA(Leu) + 37 tRNA(Lys) + 14 tRNA(Met) + 22 tRNA(Phe) + 22 tRNA(Pro) + 54 tRNA(Ser) + 28 tRNA(Thr) + 5 tRNA(Trp) + 11 tRNA(Tyr) + 37 tRNA(Val) + YJR049C_peptide  (cytoplasm)

18631. r_YJR051W_peptide_translation
   2010 H2O + 1005 ATP + 1005 GTP + 22 Ala-tRNA(Ala) + 20 Arg-tRNA(Arg) + 30 Asn-tRNA(Asn) + 29 Asp-tRNA(Asp) + 3 Cys-tRNA(Cys) + 17 Gln-tRNA(Gln) + 23 Glu-tRNA(Glu) + 40 Gly-tRNA(Gly) + 12 His-tRNA(His) + 34 Ile-tRNA(Ile) + 51 Leu-tRNA(Leu) + 40 Lys-tRNA(Lys) + 14 Met-tRNA(Met) + 16 Phe-tRNA(Phe) + 15 Pro-tRNA(Pro) + 45 Ser-tRNA(Ser) + 35 Thr-tRNA(Thr) + 2 Trp-tRNA(Trp) + 12 Tyr-tRNA(Tyr) + 42 Val-tRNA(Val) => 2010 H+ + 2010 phosphate + 1005 ADP + 1005 GDP + 22 tRNA(Ala) + 20 tRNA(Arg) + 30 tRNA(Asn) + 29 tRNA(Asp) + 3 tRNA(Cys) + 17 tRNA(Gln) + 23 tRNA(Glu) + 40 tRNA(Gly) + 12 tRNA(His) + 34 tRNA(Ile) + 51 tRNA(Leu) + 40 tRNA(Lys) + 14 tRNA(Met) + 16 tRNA(Phe) + 15 tRNA(Pro) + 45 tRNA(Ser) + 35 tRNA(Thr) + 2 tRNA(Trp) + 12 tRNA(Tyr) + 42 tRNA(Val) + YJR051W_peptide  (cytoplasm)

18632. r_YJR057W_peptide_translation
   870 H2O + 435 ATP + 435 GTP + 7 Ala-tRNA(Ala) + 8 Arg-tRNA(Arg) + 9 Asn-tRNA(Asn) + 19 Asp-tRNA(Asp) + 3 Cys-tRNA(Cys) + 10 Gln-tRNA(Gln) + 14 Glu-tRNA(Glu) + 15 Gly-tRNA(Gly) + 3 His-tRNA(His) + 16 Ile-tRNA(Ile) + 25 Leu-tRNA(Leu) + 21 Lys-tRNA(Lys) + 6 Met-tRNA(Met) + 10 Phe-tRNA(Phe) + 5 Pro-tRNA(Pro) + 11 Ser-tRNA(Ser) + 13 Thr-tRNA(Thr) + 3 Trp-tRNA(Trp) + 6 Tyr-tRNA(Tyr) + 13 Val-tRNA(Val) => 870 H+ + 870 phosphate + 435 ADP + 435 GDP + 7 tRNA(Ala) + 8 tRNA(Arg) + 9 tRNA(Asn) + 19 tRNA(Asp) + 3 tRNA(Cys) + 10 tRNA(Gln) + 14 tRNA(Glu) + 15 tRNA(Gly) + 3 tRNA(His) + 16 tRNA(Ile) + 25 tRNA(Leu) + 21 tRNA(Lys) + 6 tRNA(Met) + 10 tRNA(Phe) + 5 tRNA(Pro) + 11 tRNA(Ser) + 13 tRNA(Thr) + 3 tRNA(Trp) + 6 tRNA(Tyr) + 13 tRNA(Val) + YJR057W_peptide  (cytoplasm)

18633. r_YJR069C_peptide_translation
   794 H2O + 397 ATP + 397 GTP + 18 Ala-tRNA(Ala) + 5 Arg-tRNA(Arg) + 14 Asn-tRNA(Asn) + 11 Asp-tRNA(Asp) + Cys-tRNA(Cys) + 7 Gln-tRNA(Gln) + 16 Glu-tRNA(Glu) + 14 Gly-tRNA(Gly) + 4 His-tRNA(His) + 12 Ile-tRNA(Ile) + 16 Leu-tRNA(Leu) + 17 Lys-tRNA(Lys) + 5 Met-tRNA(Met) + 15 Phe-tRNA(Phe) + 6 Pro-tRNA(Pro) + 9 Ser-tRNA(Ser) + 11 Thr-tRNA(Thr) + 2 Trp-tRNA(Trp) + 5 Tyr-tRNA(Tyr) + 10 Val-tRNA(Val) => 794 H+ + 794 phosphate + 397 ADP + 397 GDP + 18 tRNA(Ala) + 5 tRNA(Arg) + 14 tRNA(Asn) + 11 tRNA(Asp) + tRNA(Cys) + 7 tRNA(Gln) + 16 tRNA(Glu) + 14 tRNA(Gly) + 4 tRNA(His) + 12 tRNA(Ile) + 16 tRNA(Leu) + 17 tRNA(Lys) + 5 tRNA(Met) + 15 tRNA(Phe) + 6 tRNA(Pro) + 9 tRNA(Ser) + 11 tRNA(Thr) + 2 tRNA(Trp) + 5 tRNA(Tyr) + 10 tRNA(Val) + YJR069C_peptide  (cytoplasm)

18634. r_YJR073C_peptide_translation
   830 H2O + 415 ATP + 415 GTP + 14 Ala-tRNA(Ala) + 7 Arg-tRNA(Arg) + 8 Asn-tRNA(Asn) + 5 Asp-tRNA(Asp) + 4 Cys-tRNA(Cys) + 8 Gln-tRNA(Gln) + 9 Glu-tRNA(Glu) + 17 Gly-tRNA(Gly) + 3 His-tRNA(His) + 14 Ile-tRNA(Ile) + 21 Leu-tRNA(Leu) + 13 Lys-tRNA(Lys) + 13 Met-tRNA(Met) + 11 Phe-tRNA(Phe) + 6 Pro-tRNA(Pro) + 14 Ser-tRNA(Ser) + 11 Thr-tRNA(Thr) + 3 Trp-tRNA(Trp) + 11 Tyr-tRNA(Tyr) + 15 Val-tRNA(Val) => 830 H+ + 830 phosphate + 415 ADP + 415 GDP + 14 tRNA(Ala) + 7 tRNA(Arg) + 8 tRNA(Asn) + 5 tRNA(Asp) + 4 tRNA(Cys) + 8 tRNA(Gln) + 9 tRNA(Glu) + 17 tRNA(Gly) + 3 tRNA(His) + 14 tRNA(Ile) + 21 tRNA(Leu) + 13 tRNA(Lys) + 13 tRNA(Met) + 11 tRNA(Phe) + 6 tRNA(Pro) + 14 tRNA(Ser) + 11 tRNA(Thr) + 3 tRNA(Trp) + 11 tRNA(Tyr) + 15 tRNA(Val) + YJR073C_peptide  (cytoplasm)

18635. r_YJR077C_peptide_translation
   1250 H2O + 625 ATP + 625 GTP + 30 Ala-tRNA(Ala) + 7 Arg-tRNA(Arg) + 7 Asn-tRNA(Asn) + 6 Asp-tRNA(Asp) + 3 Cys-tRNA(Cys) + 12 Gln-tRNA(Gln) + 11 Glu-tRNA(Glu) + 39 Gly-tRNA(Gly) + 2 His-tRNA(His) + 19 Ile-tRNA(Ile) + 34 Leu-tRNA(Leu) + 19 Lys-tRNA(Lys) + 8 Met-tRNA(Met) + 22 Phe-tRNA(Phe) + 15 Pro-tRNA(Pro) + 28 Ser-tRNA(Ser) + 20 Thr-tRNA(Thr) + 13 Tyr-tRNA(Tyr) + 17 Val-tRNA(Val) => 1250 H+ + 1250 phosphate + 625 ADP + 625 GDP + 30 tRNA(Ala) + 7 tRNA(Arg) + 7 tRNA(Asn) + 6 tRNA(Asp) + 3 tRNA(Cys) + 12 tRNA(Gln) + 11 tRNA(Glu) + 39 tRNA(Gly) + 2 tRNA(His) + 19 tRNA(Ile) + 34 tRNA(Leu) + 19 tRNA(Lys) + 8 tRNA(Met) + 22 tRNA(Phe) + 15 tRNA(Pro) + 28 tRNA(Ser) + 20 tRNA(Thr) + 13 tRNA(Tyr) + 17 tRNA(Val) + YJR077C_peptide  (cytoplasm)

18636. r_YJR078W_peptide_translation
   1818 H2O + 909 ATP + 909 GTP + 27 Ala-tRNA(Ala) + 26 Arg-tRNA(Arg) + 23 Asn-tRNA(Asn) + 23 Asp-tRNA(Asp) + 10 Cys-tRNA(Cys) + 12 Gln-tRNA(Gln) + 28 Glu-tRNA(Glu) + 31 Gly-tRNA(Gly) + 14 His-tRNA(His) + 31 Ile-tRNA(Ile) + 50 Leu-tRNA(Leu) + 28 Lys-tRNA(Lys) + 13 Met-tRNA(Met) + 13 Phe-tRNA(Phe) + 20 Pro-tRNA(Pro) + 34 Ser-tRNA(Ser) + 27 Thr-tRNA(Thr) + 5 Trp-tRNA(Trp) + 15 Tyr-tRNA(Tyr) + 24 Val-tRNA(Val) => 1818 H+ + 1818 phosphate + 909 ADP + 909 GDP + 27 tRNA(Ala) + 26 tRNA(Arg) + 23 tRNA(Asn) + 23 tRNA(Asp) + 10 tRNA(Cys) + 12 tRNA(Gln) + 28 tRNA(Glu) + 31 tRNA(Gly) + 14 tRNA(His) + 31 tRNA(Ile) + 50 tRNA(Leu) + 28 tRNA(Lys) + 13 tRNA(Met) + 13 tRNA(Phe) + 20 tRNA(Pro) + 34 tRNA(Ser) + 27 tRNA(Thr) + 5 tRNA(Trp) + 15 tRNA(Tyr) + 24 tRNA(Val) + YJR078W_peptide  (cytoplasm)

18637. r_YJR095W_peptide_translation
   1294 H2O + 647 ATP + 647 GTP + 28 Ala-tRNA(Ala) + 14 Arg-tRNA(Arg) + 13 Asn-tRNA(Asn) + 5 Asp-tRNA(Asp) + 3 Cys-tRNA(Cys) + 13 Gln-tRNA(Gln) + 18 Glu-tRNA(Glu) + 28 Gly-tRNA(Gly) + 7 His-tRNA(His) + 25 Ile-tRNA(Ile) + 27 Leu-tRNA(Leu) + 28 Lys-tRNA(Lys) + 9 Met-tRNA(Met) + 12 Phe-tRNA(Phe) + 17 Pro-tRNA(Pro) + 17 Ser-tRNA(Ser) + 21 Thr-tRNA(Thr) + Trp-tRNA(Trp) + 13 Tyr-tRNA(Tyr) + 24 Val-tRNA(Val) => 1294 H+ + 1294 phosphate + 647 ADP + 647 GDP + 28 tRNA(Ala) + 14 tRNA(Arg) + 13 tRNA(Asn) + 5 tRNA(Asp) + 3 tRNA(Cys) + 13 tRNA(Gln) + 18 tRNA(Glu) + 28 tRNA(Gly) + 7 tRNA(His) + 25 tRNA(Ile) + 27 tRNA(Leu) + 28 tRNA(Lys) + 9 tRNA(Met) + 12 tRNA(Phe) + 17 tRNA(Pro) + 17 tRNA(Ser) + 21 tRNA(Thr) + tRNA(Trp) + 13 tRNA(Tyr) + 24 tRNA(Val) + YJR095W_peptide  (cytoplasm)

18638. r_YJR103W_peptide_translation
   2318 H2O + 1159 ATP + 1159 GTP + 24 Ala-tRNA(Ala) + 28 Arg-tRNA(Arg) + 25 Asn-tRNA(Asn) + 33 Asp-tRNA(Asp) + 8 Cys-tRNA(Cys) + 17 Gln-tRNA(Gln) + 48 Glu-tRNA(Glu) + 50 Gly-tRNA(Gly) + 19 His-tRNA(His) + 41 Ile-tRNA(Ile) + 58 Leu-tRNA(Leu) + 32 Lys-tRNA(Lys) + 15 Met-tRNA(Met) + 16 Phe-tRNA(Phe) + 25 Pro-tRNA(Pro) + 38 Ser-tRNA(Ser) + 31 Thr-tRNA(Thr) + 7 Trp-tRNA(Trp) + 17 Tyr-tRNA(Tyr) + 47 Val-tRNA(Val) => 2318 H+ + 2318 phosphate + 1159 ADP + 1159 GDP + 24 tRNA(Ala) + 28 tRNA(Arg) + 25 tRNA(Asn) + 33 tRNA(Asp) + 8 tRNA(Cys) + 17 tRNA(Gln) + 48 tRNA(Glu) + 50 tRNA(Gly) + 19 tRNA(His) + 41 tRNA(Ile) + 58 tRNA(Leu) + 32 tRNA(Lys) + 15 tRNA(Met) + 16 tRNA(Phe) + 25 tRNA(Pro) + 38 tRNA(Ser) + 31 tRNA(Thr) + 7 tRNA(Trp) + 17 tRNA(Tyr) + 47 tRNA(Val) + YJR103W_peptide  (cytoplasm)

18639. r_YJR104C_peptide_translation
   622 H2O + 311 ATP + 311 GTP + 13 Ala-tRNA(Ala) + 4 Arg-tRNA(Arg) + 8 Asn-tRNA(Asn) + 9 Asp-tRNA(Asp) + 2 Cys-tRNA(Cys) + 3 Gln-tRNA(Gln) + 10 Glu-tRNA(Glu) + 22 Gly-tRNA(Gly) + 6 His-tRNA(His) + 6 Ile-tRNA(Ile) + 6 Leu-tRNA(Leu) + 10 Lys-tRNA(Lys) + 3 Met-tRNA(Met) + 6 Phe-tRNA(Phe) + 8 Pro-tRNA(Pro) + 11 Ser-tRNA(Ser) + 10 Thr-tRNA(Thr) + Tyr-tRNA(Tyr) + 17 Val-tRNA(Val) => 622 H+ + 622 phosphate + 311 ADP + 311 GDP + 13 tRNA(Ala) + 4 tRNA(Arg) + 8 tRNA(Asn) + 9 tRNA(Asp) + 2 tRNA(Cys) + 3 tRNA(Gln) + 10 tRNA(Glu) + 22 tRNA(Gly) + 6 tRNA(His) + 6 tRNA(Ile) + 6 tRNA(Leu) + 10 tRNA(Lys) + 3 tRNA(Met) + 6 tRNA(Phe) + 8 tRNA(Pro) + 11 tRNA(Ser) + 10 tRNA(Thr) + tRNA(Tyr) + 17 tRNA(Val) + YJR104C_peptide  (cytoplasm)

18640. r_YJR105W_peptide_translation
   1366 H2O + 683 ATP + 683 GTP + 41 Ala-tRNA(Ala) + 5 Arg-tRNA(Arg) + 13 Asn-tRNA(Asn) + 23 Asp-tRNA(Asp) + 3 Cys-tRNA(Cys) + 11 Gln-tRNA(Gln) + 19 Glu-tRNA(Glu) + 27 Gly-tRNA(Gly) + 7 His-tRNA(His) + 16 Ile-tRNA(Ile) + 31 Leu-tRNA(Leu) + 24 Lys-tRNA(Lys) + 7 Met-tRNA(Met) + 17 Phe-tRNA(Phe) + 15 Pro-tRNA(Pro) + 22 Ser-tRNA(Ser) + 19 Thr-tRNA(Thr) + 2 Trp-tRNA(Trp) + 10 Tyr-tRNA(Tyr) + 29 Val-tRNA(Val) => 1366 H+ + 1366 phosphate + 683 ADP + 683 GDP + 41 tRNA(Ala) + 5 tRNA(Arg) + 13 tRNA(Asn) + 23 tRNA(Asp) + 3 tRNA(Cys) + 11 tRNA(Gln) + 19 tRNA(Glu) + 27 tRNA(Gly) + 7 tRNA(His) + 16 tRNA(Ile) + 31 tRNA(Leu) + 24 tRNA(Lys) + 7 tRNA(Met) + 17 tRNA(Phe) + 15 tRNA(Pro) + 22 tRNA(Ser) + 19 tRNA(Thr) + 2 tRNA(Trp) + 10 tRNA(Tyr) + 29 tRNA(Val) + YJR105W_peptide  (cytoplasm)

18641. r_YJR109C_peptide_translation
   4478 H2O + 2239 ATP + 2239 GTP + 91 Ala-tRNA(Ala) + 41 Arg-tRNA(Arg) + 57 Asn-tRNA(Asn) + 65 Asp-tRNA(Asp) + 11 Cys-tRNA(Cys) + 33 Gln-tRNA(Gln) + 82 Glu-tRNA(Glu) + 66 Gly-tRNA(Gly) + 16 His-tRNA(His) + 84 Ile-tRNA(Ile) + 102 Leu-tRNA(Leu) + 75 Lys-tRNA(Lys) + 20 Met-tRNA(Met) + 45 Phe-tRNA(Phe) + 47 Pro-tRNA(Pro) + 83 Ser-tRNA(Ser) + 62 Thr-tRNA(Thr) + 8 Trp-tRNA(Trp) + 44 Tyr-tRNA(Tyr) + 87 Val-tRNA(Val) => 4478 H+ + 4478 phosphate + 2239 ADP + 2239 GDP + 91 tRNA(Ala) + 41 tRNA(Arg) + 57 tRNA(Asn) + 65 tRNA(Asp) + 11 tRNA(Cys) + 33 tRNA(Gln) + 82 tRNA(Glu) + 66 tRNA(Gly) + 16 tRNA(His) + 84 tRNA(Ile) + 102 tRNA(Leu) + 75 tRNA(Lys) + 20 tRNA(Met) + 45 tRNA(Phe) + 47 tRNA(Pro) + 83 tRNA(Ser) + 62 tRNA(Thr) + 8 tRNA(Trp) + 44 tRNA(Tyr) + 87 tRNA(Val) + YJR109C_peptide  (cytoplasm)

18642. r_YJR110W_peptide_translation
   2758 H2O + 1379 ATP + 1379 GTP + 15 Ala-tRNA(Ala) + 36 Arg-tRNA(Arg) + 52 Asn-tRNA(Asn) + 49 Asp-tRNA(Asp) + 10 Cys-tRNA(Cys) + 31 Gln-tRNA(Gln) + 36 Glu-tRNA(Glu) + 33 Gly-tRNA(Gly) + 22 His-tRNA(His) + 39 Ile-tRNA(Ile) + 75 Leu-tRNA(Leu) + 49 Lys-tRNA(Lys) + 12 Met-tRNA(Met) + 41 Phe-tRNA(Phe) + 24 Pro-tRNA(Pro) + 58 Ser-tRNA(Ser) + 35 Thr-tRNA(Thr) + 13 Trp-tRNA(Trp) + 23 Tyr-tRNA(Tyr) + 36 Val-tRNA(Val) => 2758 H+ + 2758 phosphate + 1379 ADP + 1379 GDP + 15 tRNA(Ala) + 36 tRNA(Arg) + 52 tRNA(Asn) + 49 tRNA(Asp) + 10 tRNA(Cys) + 31 tRNA(Gln) + 36 tRNA(Glu) + 33 tRNA(Gly) + 22 tRNA(His) + 39 tRNA(Ile) + 75 tRNA(Leu) + 49 tRNA(Lys) + 12 tRNA(Met) + 41 tRNA(Phe) + 24 tRNA(Pro) + 58 tRNA(Ser) + 35 tRNA(Thr) + 13 tRNA(Trp) + 23 tRNA(Tyr) + 36 tRNA(Val) + YJR110W_peptide  (cytoplasm)

18643. r_YJR121W_peptide_translation
   2050 H2O + 1025 ATP + 1025 GTP + 54 Ala-tRNA(Ala) + 25 Arg-tRNA(Arg) + 11 Asn-tRNA(Asn) + 25 Asp-tRNA(Asp) + Cys-tRNA(Cys) + 20 Gln-tRNA(Gln) + 38 Glu-tRNA(Glu) + 46 Gly-tRNA(Gly) + 7 His-tRNA(His) + 34 Ile-tRNA(Ile) + 48 Leu-tRNA(Leu) + 29 Lys-tRNA(Lys) + 9 Met-tRNA(Met) + 18 Phe-tRNA(Phe) + 25 Pro-tRNA(Pro) + 28 Ser-tRNA(Ser) + 37 Thr-tRNA(Thr) + Trp-tRNA(Trp) + 11 Tyr-tRNA(Tyr) + 45 Val-tRNA(Val) => 2050 H+ + 2050 phosphate + 1025 ADP + 1025 GDP + 54 tRNA(Ala) + 25 tRNA(Arg) + 11 tRNA(Asn) + 25 tRNA(Asp) + tRNA(Cys) + 20 tRNA(Gln) + 38 tRNA(Glu) + 46 tRNA(Gly) + 7 tRNA(His) + 34 tRNA(Ile) + 48 tRNA(Leu) + 29 tRNA(Lys) + 9 tRNA(Met) + 18 tRNA(Phe) + 25 tRNA(Pro) + 28 tRNA(Ser) + 37 tRNA(Thr) + tRNA(Trp) + 11 tRNA(Tyr) + 45 tRNA(Val) + YJR121W_peptide  (cytoplasm)

18644. r_YJR130C_peptide_translation
   2562 H2O + 1281 ATP + 1281 GTP + 30 Ala-tRNA(Ala) + 28 Arg-tRNA(Arg) + 37 Asn-tRNA(Asn) + 35 Asp-tRNA(Asp) + 14 Cys-tRNA(Cys) + 15 Gln-tRNA(Gln) + 50 Glu-tRNA(Glu) + 38 Gly-tRNA(Gly) + 11 His-tRNA(His) + 39 Ile-tRNA(Ile) + 62 Leu-tRNA(Leu) + 47 Lys-tRNA(Lys) + 15 Met-tRNA(Met) + 37 Phe-tRNA(Phe) + 23 Pro-tRNA(Pro) + 51 Ser-tRNA(Ser) + 39 Thr-tRNA(Thr) + 4 Trp-tRNA(Trp) + 24 Tyr-tRNA(Tyr) + 41 Val-tRNA(Val) => 2562 H+ + 2562 phosphate + 1281 ADP + 1281 GDP + 30 tRNA(Ala) + 28 tRNA(Arg) + 37 tRNA(Asn) + 35 tRNA(Asp) + 14 tRNA(Cys) + 15 tRNA(Gln) + 50 tRNA(Glu) + 38 tRNA(Gly) + 11 tRNA(His) + 39 tRNA(Ile) + 62 tRNA(Leu) + 47 tRNA(Lys) + 15 tRNA(Met) + 37 tRNA(Phe) + 23 tRNA(Pro) + 51 tRNA(Ser) + 39 tRNA(Thr) + 4 tRNA(Trp) + 24 tRNA(Tyr) + 41 tRNA(Val) + YJR130C_peptide  (cytoplasm)

18645. r_YJR131W_peptide_translation
   2202 H2O + 1101 ATP + 1101 GTP + 26 Ala-tRNA(Ala) + 24 Arg-tRNA(Arg) + 22 Asn-tRNA(Asn) + 33 Asp-tRNA(Asp) + 5 Cys-tRNA(Cys) + 14 Gln-tRNA(Gln) + 38 Glu-tRNA(Glu) + 37 Gly-tRNA(Gly) + 18 His-tRNA(His) + 29 Ile-tRNA(Ile) + 60 Leu-tRNA(Leu) + 28 Lys-tRNA(Lys) + 17 Met-tRNA(Met) + 27 Phe-tRNA(Phe) + 19 Pro-tRNA(Pro) + 49 Ser-tRNA(Ser) + 34 Thr-tRNA(Thr) + 13 Trp-tRNA(Trp) + 31 Tyr-tRNA(Tyr) + 26 Val-tRNA(Val) => 2202 H+ + 2202 phosphate + 1101 ADP + 1101 GDP + 26 tRNA(Ala) + 24 tRNA(Arg) + 22 tRNA(Asn) + 33 tRNA(Asp) + 5 tRNA(Cys) + 14 tRNA(Gln) + 38 tRNA(Glu) + 37 tRNA(Gly) + 18 tRNA(His) + 29 tRNA(Ile) + 60 tRNA(Leu) + 28 tRNA(Lys) + 17 tRNA(Met) + 27 tRNA(Phe) + 19 tRNA(Pro) + 49 tRNA(Ser) + 34 tRNA(Thr) + 13 tRNA(Trp) + 31 tRNA(Tyr) + 26 tRNA(Val) + YJR131W_peptide  (cytoplasm)

18646. r_YJR133W_peptide_translation
   842 H2O + 421 ATP + 421 GTP + 15 Ala-tRNA(Ala) + 10 Arg-tRNA(Arg) + 10 Asn-tRNA(Asn) + 14 Asp-tRNA(Asp) + 2 Cys-tRNA(Cys) + 9 Gln-tRNA(Gln) + 16 Glu-tRNA(Glu) + 13 Gly-tRNA(Gly) + 7 His-tRNA(His) + 22 Ile-tRNA(Ile) + 18 Leu-tRNA(Leu) + 15 Lys-tRNA(Lys) + 8 Met-tRNA(Met) + 4 Phe-tRNA(Phe) + 7 Pro-tRNA(Pro) + 10 Ser-tRNA(Ser) + 10 Thr-tRNA(Thr) + 3 Trp-tRNA(Trp) + 6 Tyr-tRNA(Tyr) + 11 Val-tRNA(Val) => 842 H+ + 842 phosphate + 421 ADP + 421 GDP + 15 tRNA(Ala) + 10 tRNA(Arg) + 10 tRNA(Asn) + 14 tRNA(Asp) + 2 tRNA(Cys) + 9 tRNA(Gln) + 16 tRNA(Glu) + 13 tRNA(Gly) + 7 tRNA(His) + 22 tRNA(Ile) + 18 tRNA(Leu) + 15 tRNA(Lys) + 8 tRNA(Met) + 4 tRNA(Phe) + 7 tRNA(Pro) + 10 tRNA(Ser) + 10 tRNA(Thr) + 3 tRNA(Trp) + 6 tRNA(Tyr) + 11 tRNA(Val) + YJR133W_peptide  (cytoplasm)

18647. r_YJR137C_peptide_translation
   5774 H2O + 2887 ATP + 2887 GTP + 88 Ala-tRNA(Ala) + 52 Arg-tRNA(Arg) + 82 Asn-tRNA(Asn) + 97 Asp-tRNA(Asp) + 7 Cys-tRNA(Cys) + 56 Gln-tRNA(Gln) + 97 Glu-tRNA(Glu) + 89 Gly-tRNA(Gly) + 28 His-tRNA(His) + 81 Ile-tRNA(Ile) + 162 Leu-tRNA(Leu) + 102 Lys-tRNA(Lys) + 17 Met-tRNA(Met) + 63 Phe-tRNA(Phe) + 66 Pro-tRNA(Pro) + 118 Ser-tRNA(Ser) + 87 Thr-tRNA(Thr) + 15 Trp-tRNA(Trp) + 51 Tyr-tRNA(Tyr) + 85 Val-tRNA(Val) => 5774 H+ + 5774 phosphate + 2887 ADP + 2887 GDP + 88 tRNA(Ala) + 52 tRNA(Arg) + 82 tRNA(Asn) + 97 tRNA(Asp) + 7 tRNA(Cys) + 56 tRNA(Gln) + 97 tRNA(Glu) + 89 tRNA(Gly) + 28 tRNA(His) + 81 tRNA(Ile) + 162 tRNA(Leu) + 102 tRNA(Lys) + 17 tRNA(Met) + 63 tRNA(Phe) + 66 tRNA(Pro) + 118 tRNA(Ser) + 87 tRNA(Thr) + 15 tRNA(Trp) + 51 tRNA(Tyr) + 85 tRNA(Val) + YJR137C_peptide  (cytoplasm)

18648. r_YJR139C_peptide_translation
   1442 H2O + 721 ATP + 721 GTP + 34 Ala-tRNA(Ala) + 8 Arg-tRNA(Arg) + 14 Asn-tRNA(Asn) + 22 Asp-tRNA(Asp) + 7 Gln-tRNA(Gln) + 18 Glu-tRNA(Glu) + 24 Gly-tRNA(Gly) + 3 His-tRNA(His) + 25 Ile-tRNA(Ile) + 32 Leu-tRNA(Leu) + 32 Lys-tRNA(Lys) + 3 Met-tRNA(Met) + 16 Phe-tRNA(Phe) + 15 Pro-tRNA(Pro) + 34 Ser-tRNA(Ser) + 25 Thr-tRNA(Thr) + 2 Trp-tRNA(Trp) + 10 Tyr-tRNA(Tyr) + 36 Val-tRNA(Val) => 1442 H+ + 1442 phosphate + 721 ADP + 721 GDP + 34 tRNA(Ala) + 8 tRNA(Arg) + 14 tRNA(Asn) + 22 tRNA(Asp) + 7 tRNA(Gln) + 18 tRNA(Glu) + 24 tRNA(Gly) + 3 tRNA(His) + 25 tRNA(Ile) + 32 tRNA(Leu) + 32 tRNA(Lys) + 3 tRNA(Met) + 16 tRNA(Phe) + 15 tRNA(Pro) + 34 tRNA(Ser) + 25 tRNA(Thr) + 2 tRNA(Trp) + 10 tRNA(Tyr) + 36 tRNA(Val) + YJR139C_peptide  (cytoplasm)

18649. r_YJR143C_peptide_translation
   3054 H2O + 1527 ATP + 1527 GTP + 47 Ala-tRNA(Ala) + 25 Arg-tRNA(Arg) + 25 Asn-tRNA(Asn) + 37 Asp-tRNA(Asp) + 11 Cys-tRNA(Cys) + 22 Gln-tRNA(Gln) + 39 Glu-tRNA(Glu) + 36 Gly-tRNA(Gly) + 27 His-tRNA(His) + 44 Ile-tRNA(Ile) + 74 Leu-tRNA(Leu) + 44 Lys-tRNA(Lys) + 13 Met-tRNA(Met) + 59 Phe-tRNA(Phe) + 41 Pro-tRNA(Pro) + 56 Ser-tRNA(Ser) + 40 Thr-tRNA(Thr) + 23 Trp-tRNA(Trp) + 39 Tyr-tRNA(Tyr) + 61 Val-tRNA(Val) => 3054 H+ + 3054 phosphate + 1527 ADP + 1527 GDP + 47 tRNA(Ala) + 25 tRNA(Arg) + 25 tRNA(Asn) + 37 tRNA(Asp) + 11 tRNA(Cys) + 22 tRNA(Gln) + 39 tRNA(Glu) + 36 tRNA(Gly) + 27 tRNA(His) + 44 tRNA(Ile) + 74 tRNA(Leu) + 44 tRNA(Lys) + 13 tRNA(Met) + 59 tRNA(Phe) + 41 tRNA(Pro) + 56 tRNA(Ser) + 40 tRNA(Thr) + 23 tRNA(Trp) + 39 tRNA(Tyr) + 61 tRNA(Val) + YJR143C_peptide  (cytoplasm)

18650. r_YJR148W_peptide_translation
   1510 H2O + 755 ATP + 755 GTP + 27 Ala-tRNA(Ala) + 14 Arg-tRNA(Arg) + 17 Asn-tRNA(Asn) + 14 Asp-tRNA(Asp) + 6 Cys-tRNA(Cys) + 13 Gln-tRNA(Gln) + 27 Glu-tRNA(Glu) + 33 Gly-tRNA(Gly) + 4 His-tRNA(His) + 22 Ile-tRNA(Ile) + 35 Leu-tRNA(Leu) + 27 Lys-tRNA(Lys) + 9 Met-tRNA(Met) + 14 Phe-tRNA(Phe) + 24 Pro-tRNA(Pro) + 18 Ser-tRNA(Ser) + 32 Thr-tRNA(Thr) + 8 Trp-tRNA(Trp) + 13 Tyr-tRNA(Tyr) + 20 Val-tRNA(Val) => 1510 H+ + 1510 phosphate + 755 ADP + 755 GDP + 27 tRNA(Ala) + 14 tRNA(Arg) + 17 tRNA(Asn) + 14 tRNA(Asp) + 6 tRNA(Cys) + 13 tRNA(Gln) + 27 tRNA(Glu) + 33 tRNA(Gly) + 4 tRNA(His) + 22 tRNA(Ile) + 35 tRNA(Leu) + 27 tRNA(Lys) + 9 tRNA(Met) + 14 tRNA(Phe) + 24 tRNA(Pro) + 18 tRNA(Ser) + 32 tRNA(Thr) + 8 tRNA(Trp) + 13 tRNA(Tyr) + 20 tRNA(Val) + YJR148W_peptide  (cytoplasm)

18651. r_YJR149W_peptide_translation
   1622 H2O + 811 ATP + 811 GTP + 30 Ala-tRNA(Ala) + 16 Arg-tRNA(Arg) + 23 Asn-tRNA(Asn) + 23 Asp-tRNA(Asp) + 5 Cys-tRNA(Cys) + 20 Gln-tRNA(Gln) + 21 Glu-tRNA(Glu) + 26 Gly-tRNA(Gly) + 6 His-tRNA(His) + 31 Ile-tRNA(Ile) + 32 Leu-tRNA(Leu) + 31 Lys-tRNA(Lys) + 15 Met-tRNA(Met) + 26 Phe-tRNA(Phe) + 15 Pro-tRNA(Pro) + 28 Ser-tRNA(Ser) + 20 Thr-tRNA(Thr) + Trp-tRNA(Trp) + 11 Tyr-tRNA(Tyr) + 25 Val-tRNA(Val) => 1622 H+ + 1622 phosphate + 811 ADP + 811 GDP + 30 tRNA(Ala) + 16 tRNA(Arg) + 23 tRNA(Asn) + 23 tRNA(Asp) + 5 tRNA(Cys) + 20 tRNA(Gln) + 21 tRNA(Glu) + 26 tRNA(Gly) + 6 tRNA(His) + 31 tRNA(Ile) + 32 tRNA(Leu) + 31 tRNA(Lys) + 15 tRNA(Met) + 26 tRNA(Phe) + 15 tRNA(Pro) + 28 tRNA(Ser) + 20 tRNA(Thr) + tRNA(Trp) + 11 tRNA(Tyr) + 25 tRNA(Val) + YJR149W_peptide  (cytoplasm)

18652. r_YJR152W_peptide_translation
   2178 H2O + 1089 ATP + 1089 GTP + 49 Ala-tRNA(Ala) + 18 Arg-tRNA(Arg) + 25 Asn-tRNA(Asn) + 18 Asp-tRNA(Asp) + 8 Cys-tRNA(Cys) + 13 Gln-tRNA(Gln) + 27 Glu-tRNA(Glu) + 29 Gly-tRNA(Gly) + 6 His-tRNA(His) + 47 Ile-tRNA(Ile) + 54 Leu-tRNA(Leu) + 34 Lys-tRNA(Lys) + 19 Met-tRNA(Met) + 31 Phe-tRNA(Phe) + 19 Pro-tRNA(Pro) + 45 Ser-tRNA(Ser) + 28 Thr-tRNA(Thr) + 12 Trp-tRNA(Trp) + 23 Tyr-tRNA(Tyr) + 39 Val-tRNA(Val) => 2178 H+ + 2178 phosphate + 1089 ADP + 1089 GDP + 49 tRNA(Ala) + 18 tRNA(Arg) + 25 tRNA(Asn) + 18 tRNA(Asp) + 8 tRNA(Cys) + 13 tRNA(Gln) + 27 tRNA(Glu) + 29 tRNA(Gly) + 6 tRNA(His) + 47 tRNA(Ile) + 54 tRNA(Leu) + 34 tRNA(Lys) + 19 tRNA(Met) + 31 tRNA(Phe) + 19 tRNA(Pro) + 45 tRNA(Ser) + 28 tRNA(Thr) + 12 tRNA(Trp) + 23 tRNA(Tyr) + 39 tRNA(Val) + YJR152W_peptide  (cytoplasm)

18653. r_YJR153W_peptide_translation
   1450 H2O + 725 ATP + 725 GTP + 17 Ala-tRNA(Ala) + 5 Arg-tRNA(Arg) + 25 Asn-tRNA(Asn) + 19 Asp-tRNA(Asp) + 9 Cys-tRNA(Cys) + 7 Gln-tRNA(Gln) + 5 Glu-tRNA(Glu) + 46 Gly-tRNA(Gly) + 5 His-tRNA(His) + 31 Ile-tRNA(Ile) + 22 Leu-tRNA(Leu) + 23 Lys-tRNA(Lys) + 4 Met-tRNA(Met) + 9 Phe-tRNA(Phe) + 7 Pro-tRNA(Pro) + 51 Ser-tRNA(Ser) + 36 Thr-tRNA(Thr) + 6 Trp-tRNA(Trp) + 7 Tyr-tRNA(Tyr) + 28 Val-tRNA(Val) => 1450 H+ + 1450 phosphate + 725 ADP + 725 GDP + 17 tRNA(Ala) + 5 tRNA(Arg) + 25 tRNA(Asn) + 19 tRNA(Asp) + 9 tRNA(Cys) + 7 tRNA(Gln) + 5 tRNA(Glu) + 46 tRNA(Gly) + 5 tRNA(His) + 31 tRNA(Ile) + 22 tRNA(Leu) + 23 tRNA(Lys) + 4 tRNA(Met) + 9 tRNA(Phe) + 7 tRNA(Pro) + 51 tRNA(Ser) + 36 tRNA(Thr) + 6 tRNA(Trp) + 7 tRNA(Tyr) + 28 tRNA(Val) + YJR153W_peptide  (cytoplasm)

18654. r_YJR155W_peptide_translation
   1158 H2O + 579 ATP + 579 GTP + 20 Ala-tRNA(Ala) + 13 Arg-tRNA(Arg) + 7 Asn-tRNA(Asn) + 17 Asp-tRNA(Asp) + Cys-tRNA(Cys) + 9 Gln-tRNA(Gln) + 18 Glu-tRNA(Glu) + 20 Gly-tRNA(Gly) + 9 His-tRNA(His) + 19 Ile-tRNA(Ile) + 20 Leu-tRNA(Leu) + 26 Lys-tRNA(Lys) + 9 Met-tRNA(Met) + 14 Phe-tRNA(Phe) + 10 Pro-tRNA(Pro) + 22 Ser-tRNA(Ser) + 16 Thr-tRNA(Thr) + 6 Trp-tRNA(Trp) + 10 Tyr-tRNA(Tyr) + 23 Val-tRNA(Val) => 1158 H+ + 1158 phosphate + 579 ADP + 579 GDP + 20 tRNA(Ala) + 13 tRNA(Arg) + 7 tRNA(Asn) + 17 tRNA(Asp) + tRNA(Cys) + 9 tRNA(Gln) + 18 tRNA(Glu) + 20 tRNA(Gly) + 9 tRNA(His) + 19 tRNA(Ile) + 20 tRNA(Leu) + 26 tRNA(Lys) + 9 tRNA(Met) + 14 tRNA(Phe) + 10 tRNA(Pro) + 22 tRNA(Ser) + 16 tRNA(Thr) + 6 tRNA(Trp) + 10 tRNA(Tyr) + 23 tRNA(Val) + YJR155W_peptide  (cytoplasm)

18655. r_YJR158W_peptide_translation
   2274 H2O + 1137 ATP + 1137 GTP + 39 Ala-tRNA(Ala) + 17 Arg-tRNA(Arg) + 18 Asn-tRNA(Asn) + 15 Asp-tRNA(Asp) + 14 Cys-tRNA(Cys) + 14 Gln-tRNA(Gln) + 28 Glu-tRNA(Glu) + 52 Gly-tRNA(Gly) + 6 His-tRNA(His) + 42 Ile-tRNA(Ile) + 52 Leu-tRNA(Leu) + 30 Lys-tRNA(Lys) + 17 Met-tRNA(Met) + 42 Phe-tRNA(Phe) + 24 Pro-tRNA(Pro) + 46 Ser-tRNA(Ser) + 27 Thr-tRNA(Thr) + 13 Trp-tRNA(Trp) + 26 Tyr-tRNA(Tyr) + 46 Val-tRNA(Val) => 2274 H+ + 2274 phosphate + 1137 ADP + 1137 GDP + 39 tRNA(Ala) + 17 tRNA(Arg) + 18 tRNA(Asn) + 15 tRNA(Asp) + 14 tRNA(Cys) + 14 tRNA(Gln) + 28 tRNA(Glu) + 52 tRNA(Gly) + 6 tRNA(His) + 42 tRNA(Ile) + 52 tRNA(Leu) + 30 tRNA(Lys) + 17 tRNA(Met) + 42 tRNA(Phe) + 24 tRNA(Pro) + 46 tRNA(Ser) + 27 tRNA(Thr) + 13 tRNA(Trp) + 26 tRNA(Tyr) + 46 tRNA(Val) + YJR158W_peptide  (cytoplasm)

18656. r_YJR159W_peptide_translation
   1434 H2O + 717 ATP + 717 GTP + 32 Ala-tRNA(Ala) + 11 Arg-tRNA(Arg) + 13 Asn-tRNA(Asn) + 22 Asp-tRNA(Asp) + 6 Cys-tRNA(Cys) + 8 Gln-tRNA(Gln) + 18 Glu-tRNA(Glu) + 39 Gly-tRNA(Gly) + 8 His-tRNA(His) + 19 Ile-tRNA(Ile) + 20 Leu-tRNA(Leu) + 27 Lys-tRNA(Lys) + 7 Met-tRNA(Met) + 17 Phe-tRNA(Phe) + 17 Pro-tRNA(Pro) + 18 Ser-tRNA(Ser) + 19 Thr-tRNA(Thr) + 14 Tyr-tRNA(Tyr) + 43 Val-tRNA(Val) => 1434 H+ + 1434 phosphate + 717 ADP + 717 GDP + 32 tRNA(Ala) + 11 tRNA(Arg) + 13 tRNA(Asn) + 22 tRNA(Asp) + 6 tRNA(Cys) + 8 tRNA(Gln) + 18 tRNA(Glu) + 39 tRNA(Gly) + 8 tRNA(His) + 19 tRNA(Ile) + 20 tRNA(Leu) + 27 tRNA(Lys) + 7 tRNA(Met) + 17 tRNA(Phe) + 17 tRNA(Pro) + 18 tRNA(Ser) + 19 tRNA(Thr) + 14 tRNA(Tyr) + 43 tRNA(Val) + YJR159W_peptide  (cytoplasm)

18657. r_YJR160C_peptide_translation
   2414 H2O + 1207 ATP + 1207 GTP + 46 Ala-tRNA(Ala) + 22 Arg-tRNA(Arg) + 19 Asn-tRNA(Asn) + 25 Asp-tRNA(Asp) + 18 Cys-tRNA(Cys) + 14 Gln-tRNA(Gln) + 32 Glu-tRNA(Glu) + 44 Gly-tRNA(Gly) + 4 His-tRNA(His) + 42 Ile-tRNA(Ile) + 61 Leu-tRNA(Leu) + 40 Lys-tRNA(Lys) + 13 Met-tRNA(Met) + 38 Phe-tRNA(Phe) + 23 Pro-tRNA(Pro) + 50 Ser-tRNA(Ser) + 39 Thr-tRNA(Thr) + 16 Trp-tRNA(Trp) + 24 Tyr-tRNA(Tyr) + 33 Val-tRNA(Val) => 2414 H+ + 2414 phosphate + 1207 ADP + 1207 GDP + 46 tRNA(Ala) + 22 tRNA(Arg) + 19 tRNA(Asn) + 25 tRNA(Asp) + 18 tRNA(Cys) + 14 tRNA(Gln) + 32 tRNA(Glu) + 44 tRNA(Gly) + 4 tRNA(His) + 42 tRNA(Ile) + 61 tRNA(Leu) + 40 tRNA(Lys) + 13 tRNA(Met) + 38 tRNA(Phe) + 23 tRNA(Pro) + 50 tRNA(Ser) + 39 tRNA(Thr) + 16 tRNA(Trp) + 24 tRNA(Tyr) + 33 tRNA(Val) + YJR160C_peptide  (cytoplasm)

18658. r_YKL001C_peptide_translation
   814 H2O + 407 ATP + 407 GTP + 16 Ala-tRNA(Ala) + 15 Arg-tRNA(Arg) + 7 Asn-tRNA(Asn) + 12 Asp-tRNA(Asp) + 4 Cys-tRNA(Cys) + 5 Gln-tRNA(Gln) + 18 Glu-tRNA(Glu) + 10 Gly-tRNA(Gly) + 4 His-tRNA(His) + 18 Ile-tRNA(Ile) + 21 Leu-tRNA(Leu) + 17 Lys-tRNA(Lys) + 2 Met-tRNA(Met) + 7 Phe-tRNA(Phe) + 7 Pro-tRNA(Pro) + 13 Ser-tRNA(Ser) + 11 Thr-tRNA(Thr) + 2 Trp-tRNA(Trp) + 7 Tyr-tRNA(Tyr) + 7 Val-tRNA(Val) => 814 H+ + 814 phosphate + 407 ADP + 407 GDP + 16 tRNA(Ala) + 15 tRNA(Arg) + 7 tRNA(Asn) + 12 tRNA(Asp) + 4 tRNA(Cys) + 5 tRNA(Gln) + 18 tRNA(Glu) + 10 tRNA(Gly) + 4 tRNA(His) + 18 tRNA(Ile) + 21 tRNA(Leu) + 17 tRNA(Lys) + 2 tRNA(Met) + 7 tRNA(Phe) + 7 tRNA(Pro) + 13 tRNA(Ser) + 11 tRNA(Thr) + 2 tRNA(Trp) + 7 tRNA(Tyr) + 7 tRNA(Val) + YKL001C_peptide  (cytoplasm)

18659. r_YKL004W_peptide_translation
   1610 H2O + 805 ATP + 805 GTP + 29 Ala-tRNA(Ala) + 8 Arg-tRNA(Arg) + 14 Asn-tRNA(Asn) + 20 Asp-tRNA(Asp) + 7 Cys-tRNA(Cys) + 7 Gln-tRNA(Gln) + 8 Glu-tRNA(Glu) + 19 Gly-tRNA(Gly) + 9 His-tRNA(His) + 25 Ile-tRNA(Ile) + 47 Leu-tRNA(Leu) + 13 Lys-tRNA(Lys) + 11 Met-tRNA(Met) + 36 Phe-tRNA(Phe) + 29 Pro-tRNA(Pro) + 39 Ser-tRNA(Ser) + 25 Thr-tRNA(Thr) + 10 Trp-tRNA(Trp) + 22 Tyr-tRNA(Tyr) + 24 Val-tRNA(Val) => 1610 H+ + 1610 phosphate + 805 ADP + 805 GDP + 29 tRNA(Ala) + 8 tRNA(Arg) + 14 tRNA(Asn) + 20 tRNA(Asp) + 7 tRNA(Cys) + 7 tRNA(Gln) + 8 tRNA(Glu) + 19 tRNA(Gly) + 9 tRNA(His) + 25 tRNA(Ile) + 47 tRNA(Leu) + 13 tRNA(Lys) + 11 tRNA(Met) + 36 tRNA(Phe) + 29 tRNA(Pro) + 39 tRNA(Ser) + 25 tRNA(Thr) + 10 tRNA(Trp) + 22 tRNA(Tyr) + 24 tRNA(Val) + YKL004W_peptide  (cytoplasm)

18660. r_YKL008C_peptide_translation
   1678 H2O + 839 ATP + 839 GTP + 21 Ala-tRNA(Ala) + 23 Arg-tRNA(Arg) + 16 Asn-tRNA(Asn) + 20 Asp-tRNA(Asp) + 4 Cys-tRNA(Cys) + 11 Gln-tRNA(Gln) + 13 Glu-tRNA(Glu) + 16 Gly-tRNA(Gly) + 10 His-tRNA(His) + 33 Ile-tRNA(Ile) + 43 Leu-tRNA(Leu) + 25 Lys-tRNA(Lys) + 13 Met-tRNA(Met) + 35 Phe-tRNA(Phe) + 14 Pro-tRNA(Pro) + 34 Ser-tRNA(Ser) + 30 Thr-tRNA(Thr) + 10 Trp-tRNA(Trp) + 23 Tyr-tRNA(Tyr) + 25 Val-tRNA(Val) => 1678 H+ + 1678 phosphate + 839 ADP + 839 GDP + 21 tRNA(Ala) + 23 tRNA(Arg) + 16 tRNA(Asn) + 20 tRNA(Asp) + 4 tRNA(Cys) + 11 tRNA(Gln) + 13 tRNA(Glu) + 16 tRNA(Gly) + 10 tRNA(His) + 33 tRNA(Ile) + 43 tRNA(Leu) + 25 tRNA(Lys) + 13 tRNA(Met) + 35 tRNA(Phe) + 14 tRNA(Pro) + 34 tRNA(Ser) + 30 tRNA(Thr) + 10 tRNA(Trp) + 23 tRNA(Tyr) + 25 tRNA(Val) + YKL008C_peptide  (cytoplasm)

18661. r_YKL016C_peptide_translation
   702 H2O + 351 ATP + 351 GTP + 11 Ala-tRNA(Ala) + 7 Arg-tRNA(Arg) + 7 Asn-tRNA(Asn) + 13 Asp-tRNA(Asp) + 9 Gln-tRNA(Gln) + 13 Glu-tRNA(Glu) + 4 Gly-tRNA(Gly) + 2 His-tRNA(His) + 9 Ile-tRNA(Ile) + 16 Leu-tRNA(Leu) + 22 Lys-tRNA(Lys) + 5 Met-tRNA(Met) + 5 Phe-tRNA(Phe) + 5 Pro-tRNA(Pro) + 18 Ser-tRNA(Ser) + 10 Thr-tRNA(Thr) + 2 Trp-tRNA(Trp) + 4 Tyr-tRNA(Tyr) + 13 Val-tRNA(Val) => 702 H+ + 702 phosphate + 351 ADP + 351 GDP + 11 tRNA(Ala) + 7 tRNA(Arg) + 7 tRNA(Asn) + 13 tRNA(Asp) + 9 tRNA(Gln) + 13 tRNA(Glu) + 4 tRNA(Gly) + 2 tRNA(His) + 9 tRNA(Ile) + 16 tRNA(Leu) + 22 tRNA(Lys) + 5 tRNA(Met) + 5 tRNA(Phe) + 5 tRNA(Pro) + 18 tRNA(Ser) + 10 tRNA(Thr) + 2 tRNA(Trp) + 4 tRNA(Tyr) + 13 tRNA(Val) + YKL016C_peptide  (cytoplasm)

18662. r_YKL019W_peptide_translation
   1270 H2O + 635 ATP + 635 GTP + 18 Ala-tRNA(Ala) + 14 Arg-tRNA(Arg) + 17 Asn-tRNA(Asn) + 26 Asp-tRNA(Asp) + 4 Cys-tRNA(Cys) + 10 Gln-tRNA(Gln) + 21 Glu-tRNA(Glu) + 5 Gly-tRNA(Gly) + 9 His-tRNA(His) + 22 Ile-tRNA(Ile) + 39 Leu-tRNA(Leu) + 17 Lys-tRNA(Lys) + 9 Met-tRNA(Met) + 13 Phe-tRNA(Phe) + 15 Pro-tRNA(Pro) + 22 Ser-tRNA(Ser) + 12 Thr-tRNA(Thr) + 11 Trp-tRNA(Trp) + 19 Tyr-tRNA(Tyr) + 14 Val-tRNA(Val) => 1270 H+ + 1270 phosphate + 635 ADP + 635 GDP + 18 tRNA(Ala) + 14 tRNA(Arg) + 17 tRNA(Asn) + 26 tRNA(Asp) + 4 tRNA(Cys) + 10 tRNA(Gln) + 21 tRNA(Glu) + 5 tRNA(Gly) + 9 tRNA(His) + 22 tRNA(Ile) + 39 tRNA(Leu) + 17 tRNA(Lys) + 9 tRNA(Met) + 13 tRNA(Phe) + 15 tRNA(Pro) + 22 tRNA(Ser) + 12 tRNA(Thr) + 11 tRNA(Trp) + 19 tRNA(Tyr) + 14 tRNA(Val) + YKL019W_peptide  (cytoplasm)

18663. r_YKL024C_peptide_translation
   822 H2O + 411 ATP + 411 GTP + 12 Ala-tRNA(Ala) + 13 Arg-tRNA(Arg) + 6 Asn-tRNA(Asn) + 16 Asp-tRNA(Asp) + 4 Cys-tRNA(Cys) + 9 Gln-tRNA(Gln) + 15 Glu-tRNA(Glu) + 13 Gly-tRNA(Gly) + 2 His-tRNA(His) + 15 Ile-tRNA(Ile) + 15 Leu-tRNA(Leu) + 17 Lys-tRNA(Lys) + 5 Met-tRNA(Met) + 12 Phe-tRNA(Phe) + 7 Pro-tRNA(Pro) + 16 Ser-tRNA(Ser) + 9 Thr-tRNA(Thr) + 4 Tyr-tRNA(Tyr) + 15 Val-tRNA(Val) => 822 H+ + 822 phosphate + 411 ADP + 411 GDP + 12 tRNA(Ala) + 13 tRNA(Arg) + 6 tRNA(Asn) + 16 tRNA(Asp) + 4 tRNA(Cys) + 9 tRNA(Gln) + 15 tRNA(Glu) + 13 tRNA(Gly) + 2 tRNA(His) + 15 tRNA(Ile) + 15 tRNA(Leu) + 17 tRNA(Lys) + 5 tRNA(Met) + 12 tRNA(Phe) + 7 tRNA(Pro) + 16 tRNA(Ser) + 9 tRNA(Thr) + 4 tRNA(Tyr) + 15 tRNA(Val) + YKL024C_peptide  (cytoplasm)

18664. r_YKL026C_peptide_translation
   674 H2O + 337 ATP + 337 GTP + 3 Ala-tRNA(Ala) + 5 Arg-tRNA(Arg) + 12 Asn-tRNA(Asn) + 5 Asp-tRNA(Asp) + 6 Cys-tRNA(Cys) + 9 Gln-tRNA(Gln) + 14 Glu-tRNA(Glu) + 9 Gly-tRNA(Gly) + 3 His-tRNA(His) + 11 Ile-tRNA(Ile) + 11 Leu-tRNA(Leu) + 18 Lys-tRNA(Lys) + 4 Met-tRNA(Met) + 14 Phe-tRNA(Phe) + 11 Pro-tRNA(Pro) + 9 Ser-tRNA(Ser) + 3 Thr-tRNA(Thr) + Trp-tRNA(Trp) + 7 Tyr-tRNA(Tyr) + 13 Val-tRNA(Val) => 674 H+ + 674 phosphate + 337 ADP + 337 GDP + 3 tRNA(Ala) + 5 tRNA(Arg) + 12 tRNA(Asn) + 5 tRNA(Asp) + 6 tRNA(Cys) + 9 tRNA(Gln) + 14 tRNA(Glu) + 9 tRNA(Gly) + 3 tRNA(His) + 11 tRNA(Ile) + 11 tRNA(Leu) + 18 tRNA(Lys) + 4 tRNA(Met) + 14 tRNA(Phe) + 11 tRNA(Pro) + 9 tRNA(Ser) + 3 tRNA(Thr) + tRNA(Trp) + 7 tRNA(Tyr) + 13 tRNA(Val) + YKL026C_peptide  (cytoplasm)

18665. r_YKL029C_peptide_translation
   2682 H2O + 1341 ATP + 1341 GTP + 55 Ala-tRNA(Ala) + 45 Arg-tRNA(Arg) + 28 Asn-tRNA(Asn) + 35 Asp-tRNA(Asp) + 9 Cys-tRNA(Cys) + 26 Gln-tRNA(Gln) + 42 Glu-tRNA(Glu) + 43 Gly-tRNA(Gly) + 17 His-tRNA(His) + 37 Ile-tRNA(Ile) + 65 Leu-tRNA(Leu) + 36 Lys-tRNA(Lys) + 13 Met-tRNA(Met) + 22 Phe-tRNA(Phe) + 39 Pro-tRNA(Pro) + 41 Ser-tRNA(Ser) + 45 Thr-tRNA(Thr) + 5 Trp-tRNA(Trp) + 20 Tyr-tRNA(Tyr) + 47 Val-tRNA(Val) => 2682 H+ + 2682 phosphate + 1341 ADP + 1341 GDP + 55 tRNA(Ala) + 45 tRNA(Arg) + 28 tRNA(Asn) + 35 tRNA(Asp) + 9 tRNA(Cys) + 26 tRNA(Gln) + 42 tRNA(Glu) + 43 tRNA(Gly) + 17 tRNA(His) + 37 tRNA(Ile) + 65 tRNA(Leu) + 36 tRNA(Lys) + 13 tRNA(Met) + 22 tRNA(Phe) + 39 tRNA(Pro) + 41 tRNA(Ser) + 45 tRNA(Thr) + 5 tRNA(Trp) + 20 tRNA(Tyr) + 47 tRNA(Val) + YKL029C_peptide  (cytoplasm)

18666. r_YKL035W_peptide_translation
   2002 H2O + 1001 ATP + 1001 GTP + 23 Ala-tRNA(Ala) + 26 Arg-tRNA(Arg) + 33 Asn-tRNA(Asn) + 31 Asp-tRNA(Asp) + 4 Cys-tRNA(Cys) + 12 Gln-tRNA(Gln) + 31 Glu-tRNA(Glu) + 30 Gly-tRNA(Gly) + 16 His-tRNA(His) + 34 Ile-tRNA(Ile) + 57 Leu-tRNA(Leu) + 35 Lys-tRNA(Lys) + 8 Met-tRNA(Met) + 21 Phe-tRNA(Phe) + 21 Pro-tRNA(Pro) + 39 Ser-tRNA(Ser) + 29 Thr-tRNA(Thr) + 3 Trp-tRNA(Trp) + 11 Tyr-tRNA(Tyr) + 36 Val-tRNA(Val) => 2002 H+ + 2002 phosphate + 1001 ADP + 1001 GDP + 23 tRNA(Ala) + 26 tRNA(Arg) + 33 tRNA(Asn) + 31 tRNA(Asp) + 4 tRNA(Cys) + 12 tRNA(Gln) + 31 tRNA(Glu) + 30 tRNA(Gly) + 16 tRNA(His) + 34 tRNA(Ile) + 57 tRNA(Leu) + 35 tRNA(Lys) + 8 tRNA(Met) + 21 tRNA(Phe) + 21 tRNA(Pro) + 39 tRNA(Ser) + 29 tRNA(Thr) + 3 tRNA(Trp) + 11 tRNA(Tyr) + 36 tRNA(Val) + YKL035W_peptide  (cytoplasm)

18667. r_YKL055C_peptide_translation
   1118 H2O + 559 ATP + 559 GTP + 20 Ala-tRNA(Ala) + 16 Arg-tRNA(Arg) + 11 Asn-tRNA(Asn) + 8 Asp-tRNA(Asp) + 7 Cys-tRNA(Cys) + 13 Gln-tRNA(Gln) + 17 Glu-tRNA(Glu) + 16 Gly-tRNA(Gly) + 3 His-tRNA(His) + 23 Ile-tRNA(Ile) + 22 Leu-tRNA(Leu) + 17 Lys-tRNA(Lys) + 11 Met-tRNA(Met) + 7 Phe-tRNA(Phe) + 13 Pro-tRNA(Pro) + 27 Ser-tRNA(Ser) + 19 Thr-tRNA(Thr) + 5 Trp-tRNA(Trp) + 11 Tyr-tRNA(Tyr) + 13 Val-tRNA(Val) => 1118 H+ + 1118 phosphate + 559 ADP + 559 GDP + 20 tRNA(Ala) + 16 tRNA(Arg) + 11 tRNA(Asn) + 8 tRNA(Asp) + 7 tRNA(Cys) + 13 tRNA(Gln) + 17 tRNA(Glu) + 16 tRNA(Gly) + 3 tRNA(His) + 23 tRNA(Ile) + 22 tRNA(Leu) + 17 tRNA(Lys) + 11 tRNA(Met) + 7 tRNA(Phe) + 13 tRNA(Pro) + 27 tRNA(Ser) + 19 tRNA(Thr) + 5 tRNA(Trp) + 11 tRNA(Tyr) + 13 tRNA(Val) + YKL055C_peptide  (cytoplasm)

18668. r_YKL060C_peptide_translation
   1442 H2O + 721 ATP + 721 GTP + 33 Ala-tRNA(Ala) + 10 Arg-tRNA(Arg) + 18 Asn-tRNA(Asn) + 18 Asp-tRNA(Asp) + 5 Cys-tRNA(Cys) + 9 Gln-tRNA(Gln) + 31 Glu-tRNA(Glu) + 30 Gly-tRNA(Gly) + 12 His-tRNA(His) + 23 Ile-tRNA(Ile) + 24 Leu-tRNA(Leu) + 27 Lys-tRNA(Lys) + 9 Met-tRNA(Met) + 15 Phe-tRNA(Phe) + 16 Pro-tRNA(Pro) + 20 Ser-tRNA(Ser) + 20 Thr-tRNA(Thr) + 3 Trp-tRNA(Trp) + 15 Tyr-tRNA(Tyr) + 22 Val-tRNA(Val) => 1442 H+ + 1442 phosphate + 721 ADP + 721 GDP + 33 tRNA(Ala) + 10 tRNA(Arg) + 18 tRNA(Asn) + 18 tRNA(Asp) + 5 tRNA(Cys) + 9 tRNA(Gln) + 31 tRNA(Glu) + 30 tRNA(Gly) + 12 tRNA(His) + 23 tRNA(Ile) + 24 tRNA(Leu) + 27 tRNA(Lys) + 9 tRNA(Met) + 15 tRNA(Phe) + 16 tRNA(Pro) + 20 tRNA(Ser) + 20 tRNA(Thr) + 3 tRNA(Trp) + 15 tRNA(Tyr) + 22 tRNA(Val) + YKL060C_peptide  (cytoplasm)

18669. r_YKL067W_peptide_translation
   618 H2O + 309 ATP + 309 GTP + 9 Ala-tRNA(Ala) + 8 Arg-tRNA(Arg) + 4 Asn-tRNA(Asn) + 9 Asp-tRNA(Asp) + Cys-tRNA(Cys) + 6 Gln-tRNA(Gln) + 11 Glu-tRNA(Glu) + 14 Gly-tRNA(Gly) + 3 His-tRNA(His) + 9 Ile-tRNA(Ile) + 12 Leu-tRNA(Leu) + 14 Lys-tRNA(Lys) + 4 Met-tRNA(Met) + 7 Phe-tRNA(Phe) + 6 Pro-tRNA(Pro) + 11 Ser-tRNA(Ser) + 6 Thr-tRNA(Thr) + 4 Trp-tRNA(Trp) + 3 Tyr-tRNA(Tyr) + 13 Val-tRNA(Val) => 618 H+ + 618 phosphate + 309 ADP + 309 GDP + 9 tRNA(Ala) + 8 tRNA(Arg) + 4 tRNA(Asn) + 9 tRNA(Asp) + tRNA(Cys) + 6 tRNA(Gln) + 11 tRNA(Glu) + 14 tRNA(Gly) + 3 tRNA(His) + 9 tRNA(Ile) + 12 tRNA(Leu) + 14 tRNA(Lys) + 4 tRNA(Met) + 7 tRNA(Phe) + 6 tRNA(Pro) + 11 tRNA(Ser) + 6 tRNA(Thr) + 4 tRNA(Trp) + 3 tRNA(Tyr) + 13 tRNA(Val) + YKL067W_peptide  (cytoplasm)